Carbon fixation in photosynthetic organisms in Sulfurimonas autotrophica (strain ATCC BAA-671 / DSM 16294 / JCM 11897 / OK10)
Subsystem of Path2Models BMID000000141804, a genome-scale metabolic model of Sulfurimonas autotrophica (strain ATCC BAA-671 / DSM 16294 / JCM 11897 / OK10). It holds 19 reactions and 33 genes.
The model assigns no subsystems; reactions are grouped by the KEGG pathway of their KEGG reaction, so a group may be only a fragment of its pathway. Arrows are two-way because the pipeline did not curate directions.

1. D-fructose-1,6-bisphosphate D-glyceraldehyde-3-phosphate-lyase (glycerone-phosphate-forming), EC 4.1.2.13
   D-fructofuranose 1,6-bisphosphate(4-) ⇌ D-glyceraldehyde 3-phosphate + glycerone phosphate  (intracellular)
   Genes: Saut_0463 or Saut_1689 or MetaCyc_GH0V_474_MONOMER or MetaCyc_GH0V_1729_MONOMER
   KEGG R01068, R01070

2. D-glyceraldehyde-3-phosphate:NAD+ oxidoreductase (phosphorylating), EC 1.2.1.12, 1.2.1.13, 1.2.1.59
   H(+) + NADH(2-) + 3-phosphonato-D-glyceroyl phosphate(4-) ⇌ D-glyceraldehyde 3-phosphate + NAD(+) + phosphate  (intracellular)
   Genes: Saut_0469 or Saut_0531 or MetaCyc_GH0V_480_MONOMER or MetaCyc_GH0V_542_MONOMER
   KEGG R01061

3. D-glyceraldehyde-3-phosphate aldose-ketose-isomerase, EC 5.3.1.1
   glycerone phosphate ⇌ D-glyceraldehyde 3-phosphate  (intracellular)
   Genes: Saut_0533 or MetaCyc_GH0V_544_MONOMER
   KEGG R01015

4. Sedoheptulose-7-phosphate:D-glyceraldehyde-3-phosphate glycolaldehyde transferase, EC 2.2.1.1
   sedoheptulose 7-phosphate(2-) + D-glyceraldehyde 3-phosphate ⇌ D-xylulose 5-phosphate(2-) + D-ribose 5-phosphate  (intracellular)
   Genes: Saut_0303 or Saut_1502 or Saut_1503 or MetaCyc_GH0V_309_MONOMER or MetaCyc_GH0V_1538_MONOMER or MetaCyc_GH0V_1539_MONOMER
   KEGG R01641

5. D-ribose-5-phosphate aldose-ketose-isomerase, EC 5.3.1.20, 5.3.1.6
   D-ribulose 5-phosphate(2-) ⇌ D-ribose 5-phosphate  (intracellular)
   Genes: Saut_1229 or MetaCyc_GH0V_1264_MONOMER
   KEGG R01056

6. D-Ribulose-5-phosphate 3-epimerase, EC 5.1.3.1
   D-xylulose 5-phosphate(2-) ⇌ D-ribulose 5-phosphate(2-)  (intracellular)
   Genes: Saut_0572 or MetaCyc_GH0V_586_MONOMER
   KEGG R01529

7. D-Fructose 6-phosphate:D-glyceraldehyde-3-phosphate glycolaldehyde transferase, EC 2.2.1.1
   D-xylulose 5-phosphate(2-) + D-erythrose 4-phosphate(2-) ⇌ D-glyceraldehyde 3-phosphate + beta-D-fructofuranose 6-phosphate(2-)  (intracellular)
   Genes: Saut_0303 or Saut_1502 or Saut_1503 or MetaCyc_GH0V_309_MONOMER or MetaCyc_GH0V_1538_MONOMER or MetaCyc_GH0V_1539_MONOMER
   KEGG R01067, R01830

8. D-glyceraldehyde-3-phosphate:NADP+ oxidoreductase (phosphorylating), EC 1.2.1.13, 1.2.1.59
   H(+) + 3-phosphonato-D-glyceroyl phosphate(4-) + NADPH ⇌ NADP(+) + D-glyceraldehyde 3-phosphate + phosphate  (intracellular)
   Genes: Saut_0469 or Saut_0531
   KEGG R01063

9. (S)-Malate:NADP+ oxidoreductase(oxaloacetate-decarboxylating), EC 1.1.1.38, 1.1.1.39, 1.1.1.40, 4.1.1.3
   CO(2) + pyruvate + NADPH ⇌ NADP(+) + (S)-malate  (intracellular)
   Genes: Saut_0204 or MetaCyc_GH0V_210_MONOMER
   KEGG R00216

10. (S)-malate:NAD+ oxidoreductase, EC 1.1.1.299, 1.1.1.37, 1.1.1.38
   H(+) + NADH(2-) + oxaloacetate ⇌ NAD(+) + (S)-malate  (intracellular)
   Genes: Saut_1114 or MetaCyc_GH0V_1148_MONOMER
   KEGG R00342

11. (S)-malate:NAD+ oxidoreductase (decarboxylating), EC 1.1.1.38, 1.1.1.39, 1.1.1.40, 4.1.1.3
   NAD(+) + (S)-malate ⇌ NADH(2-) + CO(2) + pyruvate  (intracellular)
   Genes: Saut_0204 or MetaCyc_GH0V_210_MONOMER
   KEGG R00214

12. ATP:oxaloacetate carboxy-lyase (transphosphorylating;phosphoenolpyruvate-forming), EC 4.1.1.49
   CO(2) + ADP + phosphoenolpyruvate ⇌ ATP + oxaloacetate  (intracellular)
   Genes: Saut_0553 or MetaCyc_GH0V_564_MONOMER
   KEGG R00341

13. L-Aspartate:2-oxoglutarate aminotransferase, EC 2.6.1.1
   oxaloacetate + L-glutamate ⇌ 2-oxoglutarate + L-aspartate(1-)  (intracellular)
   Genes: Saut_1095 or MetaCyc_GH0V_1128_MONOMER
   KEGG R00355

14. L-Alanine:2-oxoglutarate aminotransferase, EC 2.6.1.2
   pyruvate + L-glutamate ⇌ 2-oxoglutarate + L-alanine zwitterion  (intracellular)
   Genes: Saut_1095
   KEGG R00258

15. phosphate:oxaloacetate carboxy-lyase (adding phosphate;phosphoenolpyruvate-forming), EC 4.1.1.31
   H(+) + oxaloacetate + phosphate ⇌ CO(2) + H2O + phosphoenolpyruvate  (intracellular)
   Genes: Saut_0553
   KEGG R00345

16. (S)-malate:NADP+ oxidoreductase, EC 1.1.1.299, 1.1.1.82
   H(+) + oxaloacetate + NADPH ⇌ NADP(+) + (S)-malate  (intracellular)
   Genes: Saut_1114
   KEGG R00343

17. D-Fructose-1,6-bisphosphate 1-phosphohydrolase, EC 3.1.3.11
   H2O + D-fructofuranose 1,6-bisphosphate(4-) ⇌ beta-D-fructofuranose 6-phosphate(2-) + phosphate  (intracellular)
   Genes: Saut_1131 or Saut_1597 or MetaCyc_GH0V_1166_MONOMER
   KEGG R00762, R04780

18. Sedoheptulose 1,7-bisphosphate D-glyceraldehyde-3-phosphate-lyase, EC 4.1.2.-, 4.1.2.13
   D-erythrose 4-phosphate(2-) + glycerone phosphate ⇌ sedoheptulose 1,7-bisphosphate(4-)  (intracellular)
   Genes: Saut_0463 or Saut_1689
   KEGG R01829

19. ATP:3-phospho-D-glycerate 1-phosphotransferase, EC 2.7.2.3
   3-phosphonato-D-glyceroyl phosphate(4-) + ADP ⇌ 3-phospho-D-glycerate + ATP  (intracellular)
   Genes: Saut_0532 or MetaCyc_GH0V_543_MONOMER
   KEGG R01512

Genes: Saut_0463, Saut_1689, MetaCyc_GH0V_474_MONOMER, MetaCyc_GH0V_1729_MONOMER, Saut_0469, Saut_0531, MetaCyc_GH0V_480_MONOMER, MetaCyc_GH0V_542_MONOMER, Saut_0533, MetaCyc_GH0V_544_MONOMER, Saut_1131, Saut_1597, MetaCyc_GH0V_1166_MONOMER, Saut_0532, MetaCyc_GH0V_543_MONOMER, Saut_0553, MetaCyc_GH0V_564_MONOMER, Saut_1114, MetaCyc_GH0V_1148_MONOMER, Saut_0303, Saut_1502, Saut_1503, MetaCyc_GH0V_309_MONOMER, MetaCyc_GH0V_1538_MONOMER, MetaCyc_GH0V_1539_MONOMER, Saut_1229, MetaCyc_GH0V_1264_MONOMER, Saut_0572, MetaCyc_GH0V_586_MONOMER, Saut_1095, MetaCyc_GH0V_1128_MONOMER, Saut_0204, MetaCyc_GH0V_210_MONOMER